Inositol phosphate metabolism in Faucicola osloensis
Subsystem of 34062.31 (emmamglass/Bacterial_Pathogens_GENRE_Database), a genome-scale metabolic model of Faucicola osloensis. It holds 3 reactions and 1 gene.
The model file names no subsystems; reactions are grouped by the subsystem or pathway that their identifiers have in BiGG, VMH, KEGG or MetaCyc, so a group may be only a fragment of its pathway.
Gene identifiers with a prefix, such as mos:AXE82_04150, appear to be sequence matches in KEGG and can belong to other species.

- Inositol 1-phosphate + H2O => L-Inositol + Phosphate in the cytosol. 1D-myo-Inositol 1-phosphate phosphohydrolase (EC 3.1.3.25), encoded by mos:AXE82_04150.
- L-Inositol + CDP-diacylglycerol <=> 1-Phosphatidyl-myo-inositol + CMP + H+ in the cytosol. CDPdiacylglycerol:myo-inositol 3-phosphatidyltransferase (EC 2.7.8.11), no gene assigned.
- Inositol 4-phosphate + H2O => Phosphate + L-Inositol in the cytosol. 1D-myo-Inositol 4-phosphate phosphohydrolase (EC 3.1.3.25), encoded by mos:AXE82_04150.